Geraniol degradation in Salmonella enterica subsp enterica serovar Paratyphi C strain
Subsystem of AGORA2 Salmonella enterica subsp enterica serovar Paratyphi C strain, a genome-scale metabolic model of Salmonella enterica subsp enterica serovar Paratyphi C strain, version 2.01. It holds 4 reactions and 9 genes.

1. geranyl-diphosphate diphosphate-lyase [(3R)-linalool-forming] (GDPDPL)
   Geranyl diphosphate + Water <-> (3R)-Linalool + Diphosphate  (cytosol)
   Genes: WP_000424187.1 or SPC_RS13330

2. geranial:NAD+ oxidoreductase (GRNLOR)
   Water + Nicotinamide adenine dinucleotide + trans-Citral <-> Geranic acid + 2 proton + Nicotinamide adenine dinucleotide - reduced  (cytosol)
   Genes: SPC_RS17930 or WP_000799940.1 or WP_001289136.1

3. 3-hydroxy-5-methylhex-4-enoyl-CoA:NAD+ oxidoreductase (HMHOR)
   3-Hydroxy-5-methylhex-4-enoyl-CoA + Nicotinamide adenine dinucleotide <-> 5-Methyl-3-oxo-4-hexenoyl-CoA + proton + Nicotinamide adenine dinucleotide - reduced  (cytosol)
   Genes: SPC_RS06615 or SPC_RS20365

4. 3-hydroxy-3-(4-methylpent-3-en-1-yl)glutaryl-CoA acetate-lyase (HMPGCOAAL)
   3-Hydroxy-3-(4-methylpent-3-en-1-yl)glutaryl-CoA <-> 7-Methyl-3-oxo-6-octenoyl-CoA + Acetate  (cytosol)
   Genes: SPC_RS16935 or WP_001029665.1